# Cardiolipin Biosynthesis CL(22:6(4Z,7Z,10Z,13Z,16Z,19Z)/18:1(9Z)/18:1(9Z)/16:0) (SMP0241652)

Organism: Homo sapiens
Category: Metabolite Pathway / Metabolic

## Summary
Cardiolipin (CL) is an important component of the inner mitochondrial membrane where it constitutes about 20% of the total lipid composition. It is essential for the optimal function of numerous enzymes that are involved in mitochondrial energy metabolism (Wikipedia). Cardiolipin biosynthesis occurs mainly in the mitochondria, but there also exists an alternative synthesis route for CDP-diacylglycerol that takes place in the endoplasmic reticulum. This second route may supplement this pathway. All membrane-localized enzymes are coloured dark green in the image. First, dihydroxyacetone phosphate (or glycerone phosphate) from glycolysis is used by the cytosolic enzyme glycerol-3-phosphate dehydrogenase [NAD(+)] to synthesize sn-glycerol 3-phosphate. Second, the mitochondrial outer membrane enzyme glycerol-3-phosphate acyltransferase esterifies an acyl-group to the sn-1 position of sn-glycerol 3-phosphate to form 1-acyl-sn-glycerol 3-phosphate (lysophosphatidic acid or LPA). Third, the enzyme 1-acyl-sn-glycerol-3-phosphate acyltransferase converts LPA into phosphatidic acid (PA or 1,2-diacyl-sn-glycerol 3-phosphate) by esterifying an acyl-group to the sn-2 position of the glycerol backbone. PA is then transferred to the inner mitochondrial membrane to continue cardiolipin synthesis. Fourth, magnesium-dependent phosphatidate cytidylyltransferase catalyzes the conversion of PA into CDP-diacylglycerol. Fifth, CDP-diacylglycerol--glycerol-3-phosphate 3-phosphatidyltransferase synthesizes phosphatidylglycerophosphate (PGP). Sixth, phosphatidylglycerophosphatase and protein-tyrosine phosphatase dephosphorylates PGP to form phosphatidylglycerol (PG). Last, cardiolipin synthase catalyzes the synthesis of cardiolipin by transferring a phosphatidyl group from a second CDP-diacylglycerol to PG. It requires a divalent metal cation cofactor.

## Reactions among these elements
1. Dihydroxyacetone phosphate + NADH => Glycerol 3-phosphate + NAD; catalysed by Glycerol-3-phosphate dehydrogenase [NAD(+)], cytoplasmic (GPD1)
2. Docosahexaenoyl-CoA + Glycerol 3-phosphate => Coenzyme A + LysoPA(22:6(4Z,7Z,10Z,13Z,16Z,19Z)/0:0); catalysed by Glycerol-3-phosphate acyltransferase (GPAM)
3. LysoPA(22:6(4Z,7Z,10Z,13Z,16Z,19Z)/0:0) + Oleoyl-CoA => PA(22:6(4Z,7Z,10Z,13Z,16Z,19Z)/18:1(9Z)) + Coenzyme A; catalysed by 1-Acyl-sn-glycerol-3-phosphate acyltransferase epsilon (AGPAT5)
4. Cytidine triphosphate + PA(22:6(4Z,7Z,10Z,13Z,16Z,19Z)/18:1(9Z)) => Pyrophosphate + CDP-DG(22:6(4Z,7Z,10Z,13Z,16Z,19Z)/18:1(9Z)); catalysed by Phosphatidate cytidylyltransferase 2 (CDS2)
5. CDP-DG(22:6(4Z,7Z,10Z,13Z,16Z,19Z)/18:1(9Z)) + Glycerol 3-phosphate => PGP(22:6(4Z,7Z,10Z,13Z,16Z,19Z)/18:1(9Z)) + Cytidine monophosphate; catalysed by CDP-diacylglycerol--glycerol-3-phosphate 3-phosphatidyltransferase, mitochondrial (PGS1)

## Proteins
Glycerol-3-phosphate dehydrogenase [NAD(+)], cytoplasmic (GPD1, P21695); 1-Acyl-sn-glycerol-3-phosphate acyltransferase epsilon (AGPAT5, Q9NUQ2); Phosphatidate cytidylyltransferase 2 (CDS2, O95674); CDP-diacylglycerol--glycerol-3-phosphate 3-phosphatidyltransferase, mitochondrial (PGS1, Q32NB8); Phosphatidylglycerophosphatase and protein-tyrosine phosphatase 1 (PTPMT1, Q8WUK0); Cardiolipin synthase (CRLS1, Q9UJA2); Glycerol-3-phosphate acyltransferase

## Genes in the diagram
GPAM

## Metabolites
CDP-DG(18:1(9Z)/16:0); CDP-DG(22:6(4Z,7Z,10Z,13Z,16Z,19Z)/18:1(9Z)); Coenzyme A; Cytidine monophosphate; Cytidine triphosphate; Dihydroxyacetone phosphate; Docosahexaenoyl-CoA; Glycerol 3-phosphate; Hydrogen Ion; LysoPA(22:6(4Z,7Z,10Z,13Z,16Z,19Z)/0:0); NAD; NADH; Oleoyl-CoA; PA(22:6(4Z,7Z,10Z,13Z,16Z,19Z)/18:1(9Z)); PG(16:0/16:0); PGP(22:6(4Z,7Z,10Z,13Z,16Z,19Z)/18:1(9Z)); Phosphate; Pyrophosphate; Water

## References
PMID 16678169, PMID 21173190, PMID 22409430, PMID 16460752, PMID 24549054, PMID 7772607, PMID 14702039, PMID 17974005